# Styrene degradation - Helicobacter pylori HPAG1
KEGG pathway hpa00643
Organism: Helicobacter pylori HPAG1 (Prokaryotes > Bacteria > Campylobacterota > Helicobacter)
Projected from a reference pathway through KEGG orthologs, so not all of it need apply to this organism.
Class: Metabolism > Xenobiotics biodegradation and metabolism

Reactions
  Acrylamide => Acrylic acid. Acrylic acid + Ammonia <=> Acrylamide + H2O (R05551, EC 3.5.1.4). Catalysed by amidase: HPAG1_0296.
  2-Phenylacetamide => Phenylacetic acid. 2-Phenylacetamide + H2O <=> Phenylacetic acid + Ammonia (R02540, EC 3.5.1.4). Catalysed by amidase: HPAG1_0296.
